One subsystem of Mus musculus (SchroederLabWSU/ecMMU1868-TPS), a genome-scale metabolic model of Mus musculus: 1583 reactions and 54 genes (part 8 of 10).

1096. HMR 2769 (reversible)
   11Z,14Z-Eicosadienoylcarnitine [cytoplasm] + L-Carnitine [mitochondrion] + 1.24268 prot_Q8BWE8 [cytoplasm] -> 11Z,14Z-Eicosadienoylcarnitine [mitochondrion] + L-Carnitine [cytoplasm]
   Genes: Slc22a28

1097. HMR 2769
   11Z,14Z-Eicosadienoylcarnitine [mitochondrion] + L-Carnitine [cytoplasm] + 1.24268 prot_Q8BWE8 [cytoplasm] -> 11Z,14Z-Eicosadienoylcarnitine [cytoplasm] + L-Carnitine [mitochondrion]
   Genes: Slc22a28

1098. HMR 2769 (reversible)
   11Z,14Z-Eicosadienoylcarnitine [cytoplasm] + L-Carnitine [mitochondrion] + 3.94468 prot_Q76M72 [cytoplasm] -> 11Z,14Z-Eicosadienoylcarnitine [mitochondrion] + L-Carnitine [cytoplasm]
   Genes: Slc22a27

1099. HMR 2769
   11Z,14Z-Eicosadienoylcarnitine [mitochondrion] + L-Carnitine [cytoplasm] + 3.94468 prot_Q76M72 [cytoplasm] -> 11Z,14Z-Eicosadienoylcarnitine [cytoplasm] + L-Carnitine [mitochondrion]
   Genes: Slc22a27

1100. HMR 2769 (reversible)
   11Z,14Z-Eicosadienoylcarnitine [cytoplasm] + L-Carnitine [mitochondrion] + 1.49338 prot_A0JNU1 [cytoplasm] -> 11Z,14Z-Eicosadienoylcarnitine [mitochondrion] + L-Carnitine [cytoplasm]
   Genes: Slc22a29

1101. HMR 2769
   11Z,14Z-Eicosadienoylcarnitine [mitochondrion] + L-Carnitine [cytoplasm] + 1.49338 prot_A0JNU1 [cytoplasm] -> 11Z,14Z-Eicosadienoylcarnitine [cytoplasm] + L-Carnitine [mitochondrion]
   Genes: Slc22a29

1102. HMR 2769 (reversible)
   11Z,14Z-Eicosadienoylcarnitine [cytoplasm] + L-Carnitine [mitochondrion] + 25.5549 prot_A0A3B2WB35 [cytoplasm] -> 11Z,14Z-Eicosadienoylcarnitine [mitochondrion] + L-Carnitine [cytoplasm]
   Genes: Slc22a1

1103. HMR 2769
   11Z,14Z-Eicosadienoylcarnitine [mitochondrion] + L-Carnitine [cytoplasm] + 25.5549 prot_A0A3B2WB35 [cytoplasm] -> 11Z,14Z-Eicosadienoylcarnitine [cytoplasm] + L-Carnitine [mitochondrion]
   Genes: Slc22a1

1104. HMR 2769 (reversible)
   11Z,14Z-Eicosadienoylcarnitine [cytoplasm] + L-Carnitine [mitochondrion] + 5.36892 prot_Q7TPW6 [cytoplasm] -> 11Z,14Z-Eicosadienoylcarnitine [mitochondrion] + L-Carnitine [cytoplasm]
   Genes: Slc25a20

1105. HMR 2769
   11Z,14Z-Eicosadienoylcarnitine [mitochondrion] + L-Carnitine [cytoplasm] + 5.36892 prot_Q7TPW6 [cytoplasm] -> 11Z,14Z-Eicosadienoylcarnitine [cytoplasm] + L-Carnitine [mitochondrion]
   Genes: Slc25a20

1106. HMR 2769 (reversible)
   11Z,14Z-Eicosadienoylcarnitine [cytoplasm] + L-Carnitine [mitochondrion] + 0.415778 prot_Q8BL03 [cytoplasm] -> 11Z,14Z-Eicosadienoylcarnitine [mitochondrion] + L-Carnitine [cytoplasm]
   Genes: Slc25a29

1107. HMR 2769
   11Z,14Z-Eicosadienoylcarnitine [mitochondrion] + L-Carnitine [cytoplasm] + 0.415778 prot_Q8BL03 [cytoplasm] -> 11Z,14Z-Eicosadienoylcarnitine [cytoplasm] + L-Carnitine [mitochondrion]
   Genes: Slc25a29

1108. Carnitine O-Acetyltransferase
   (11Z,14Z)-Icosadienoyl Coenzyme A [mitochondrion] + L-Carnitine [mitochondrion] + 0.195369 prot_H7BX88 [cytoplasm] -> 11Z,14Z-Eicosadienoylcarnitine [mitochondrion] + Coenzyme A [mitochondrion]
   Genes: Crat

1109. Carnitine O-Acetyltransferase (reversible)
   11Z,14Z-Eicosadienoylcarnitine [mitochondrion] + Coenzyme A [mitochondrion] + 0.195369 prot_H7BX88 [cytoplasm] -> (11Z,14Z)-Icosadienoyl Coenzyme A [mitochondrion] + L-Carnitine [mitochondrion]
   Genes: Crat

1110. Carnitine O-Acetyltransferase
   (11Z,14Z)-Icosadienoyl Coenzyme A [mitochondrion] + L-Carnitine [mitochondrion] + 0.0132414 prot_A2A8E7 [cytoplasm] -> 11Z,14Z-Eicosadienoylcarnitine [mitochondrion] + Coenzyme A [mitochondrion]
   Genes: Cpt2

1111. Carnitine O-Acetyltransferase (reversible)
   11Z,14Z-Eicosadienoylcarnitine [mitochondrion] + Coenzyme A [mitochondrion] + 0.0132414 prot_A2A8E7 [cytoplasm] -> (11Z,14Z)-Icosadienoyl Coenzyme A [mitochondrion] + L-Carnitine [mitochondrion]
   Genes: Cpt2

1112. HMR 2772
   13Z,16Z-Docosadienoylcarnitine [cytoplasm] + L-Carnitine [mitochondrion] + 7.81775 prot_Q8VCA0 [cytoplasm] -> 13Z,16Z-Docosadienoylcarnitine [mitochondrion] + L-Carnitine [cytoplasm]
   Genes: Slc22a19

1113. HMR 2772 (reversible)
   13Z,16Z-Docosadienoylcarnitine [mitochondrion] + L-Carnitine [cytoplasm] + 7.81775 prot_Q8VCA0 [cytoplasm] -> 13Z,16Z-Docosadienoylcarnitine [cytoplasm] + L-Carnitine [mitochondrion]
   Genes: Slc22a19

1114. HMR 2772
   13Z,16Z-Docosadienoylcarnitine [cytoplasm] + L-Carnitine [mitochondrion] + 4.52644 prot_Q9Z306 [cytoplasm] -> 13Z,16Z-Docosadienoylcarnitine [mitochondrion] + L-Carnitine [cytoplasm]
   Genes: Slc22a4

1115. HMR 2772 (reversible)
   13Z,16Z-Docosadienoylcarnitine [mitochondrion] + L-Carnitine [cytoplasm] + 4.52644 prot_Q9Z306 [cytoplasm] -> 13Z,16Z-Docosadienoylcarnitine [cytoplasm] + L-Carnitine [mitochondrion]
   Genes: Slc22a4

1116. HMR 2772
   13Z,16Z-Docosadienoylcarnitine [cytoplasm] + L-Carnitine [mitochondrion] + 3.09369 prot_Q810T7 [cytoplasm] -> 13Z,16Z-Docosadienoylcarnitine [mitochondrion] + L-Carnitine [cytoplasm]
   Genes: Slc22a30

1117. HMR 2772 (reversible)
   13Z,16Z-Docosadienoylcarnitine [mitochondrion] + L-Carnitine [cytoplasm] + 3.09369 prot_Q810T7 [cytoplasm] -> 13Z,16Z-Docosadienoylcarnitine [cytoplasm] + L-Carnitine [mitochondrion]
   Genes: Slc22a30

1118. HMR 2772
   13Z,16Z-Docosadienoylcarnitine [cytoplasm] + L-Carnitine [mitochondrion] + 13.5719 prot_Q8VDE6 [cytoplasm] -> 13Z,16Z-Docosadienoylcarnitine [mitochondrion] + L-Carnitine [cytoplasm]
   Genes: Slc22a26

1119. HMR 2772 (reversible)
   13Z,16Z-Docosadienoylcarnitine [mitochondrion] + L-Carnitine [cytoplasm] + 13.5719 prot_Q8VDE6 [cytoplasm] -> 13Z,16Z-Docosadienoylcarnitine [cytoplasm] + L-Carnitine [mitochondrion]
   Genes: Slc22a26

1120. HMR 2772
   13Z,16Z-Docosadienoylcarnitine [cytoplasm] + L-Carnitine [mitochondrion] + 1.24268 prot_Q8BWE8 [cytoplasm] -> 13Z,16Z-Docosadienoylcarnitine [mitochondrion] + L-Carnitine [cytoplasm]
   Genes: Slc22a28

1121. HMR 2772 (reversible)
   13Z,16Z-Docosadienoylcarnitine [mitochondrion] + L-Carnitine [cytoplasm] + 1.24268 prot_Q8BWE8 [cytoplasm] -> 13Z,16Z-Docosadienoylcarnitine [cytoplasm] + L-Carnitine [mitochondrion]
   Genes: Slc22a28

1122. HMR 2772
   13Z,16Z-Docosadienoylcarnitine [cytoplasm] + L-Carnitine [mitochondrion] + 3.94468 prot_Q76M72 [cytoplasm] -> 13Z,16Z-Docosadienoylcarnitine [mitochondrion] + L-Carnitine [cytoplasm]
   Genes: Slc22a27

1123. HMR 2772 (reversible)
   13Z,16Z-Docosadienoylcarnitine [mitochondrion] + L-Carnitine [cytoplasm] + 3.94468 prot_Q76M72 [cytoplasm] -> 13Z,16Z-Docosadienoylcarnitine [cytoplasm] + L-Carnitine [mitochondrion]
   Genes: Slc22a27

1124. HMR 2772
   13Z,16Z-Docosadienoylcarnitine [cytoplasm] + L-Carnitine [mitochondrion] + 1.49338 prot_A0JNU1 [cytoplasm] -> 13Z,16Z-Docosadienoylcarnitine [mitochondrion] + L-Carnitine [cytoplasm]
   Genes: Slc22a29

1125. HMR 2772 (reversible)
   13Z,16Z-Docosadienoylcarnitine [mitochondrion] + L-Carnitine [cytoplasm] + 1.49338 prot_A0JNU1 [cytoplasm] -> 13Z,16Z-Docosadienoylcarnitine [cytoplasm] + L-Carnitine [mitochondrion]
   Genes: Slc22a29

1126. HMR 2772
   13Z,16Z-Docosadienoylcarnitine [cytoplasm] + L-Carnitine [mitochondrion] + 25.5549 prot_A0A3B2WB35 [cytoplasm] -> 13Z,16Z-Docosadienoylcarnitine [mitochondrion] + L-Carnitine [cytoplasm]
   Genes: Slc22a1

1127. HMR 2772 (reversible)
   13Z,16Z-Docosadienoylcarnitine [mitochondrion] + L-Carnitine [cytoplasm] + 25.5549 prot_A0A3B2WB35 [cytoplasm] -> 13Z,16Z-Docosadienoylcarnitine [cytoplasm] + L-Carnitine [mitochondrion]
   Genes: Slc22a1

1128. HMR 2772
   13Z,16Z-Docosadienoylcarnitine [cytoplasm] + L-Carnitine [mitochondrion] + 5.36892 prot_Q7TPW6 [cytoplasm] -> 13Z,16Z-Docosadienoylcarnitine [mitochondrion] + L-Carnitine [cytoplasm]
   Genes: Slc25a20

1129. HMR 2772 (reversible)
   13Z,16Z-Docosadienoylcarnitine [mitochondrion] + L-Carnitine [cytoplasm] + 5.36892 prot_Q7TPW6 [cytoplasm] -> 13Z,16Z-Docosadienoylcarnitine [cytoplasm] + L-Carnitine [mitochondrion]
   Genes: Slc25a20

1130. HMR 2772
   13Z,16Z-Docosadienoylcarnitine [cytoplasm] + L-Carnitine [mitochondrion] + 0.415778 prot_Q8BL03 [cytoplasm] -> 13Z,16Z-Docosadienoylcarnitine [mitochondrion] + L-Carnitine [cytoplasm]
   Genes: Slc25a29

1131. HMR 2772 (reversible)
   13Z,16Z-Docosadienoylcarnitine [mitochondrion] + L-Carnitine [cytoplasm] + 0.415778 prot_Q8BL03 [cytoplasm] -> 13Z,16Z-Docosadienoylcarnitine [cytoplasm] + L-Carnitine [mitochondrion]
   Genes: Slc25a29

1132. Carnitine O-Acetyltransferase
   13Z,16Z-Docosadienoyl Coenzyme A [mitochondrion] + L-Carnitine [mitochondrion] + 0.195369 prot_H7BX88 [cytoplasm] -> 13Z,16Z-Docosadienoylcarnitine [mitochondrion] + Coenzyme A [mitochondrion] + Proton [mitochondrion]
   Genes: Crat

1133. Carnitine O-Acetyltransferase (reversible)
   13Z,16Z-Docosadienoylcarnitine [mitochondrion] + Coenzyme A [mitochondrion] + Proton [mitochondrion] + 0.195369 prot_H7BX88 [cytoplasm] -> 13Z,16Z-Docosadienoyl Coenzyme A [mitochondrion] + L-Carnitine [mitochondrion]
   Genes: Crat

1134. Carnitine O-Acetyltransferase
   13Z,16Z-Docosadienoyl Coenzyme A [mitochondrion] + L-Carnitine [mitochondrion] + 0.0132414 prot_A2A8E7 [cytoplasm] -> 13Z,16Z-Docosadienoylcarnitine [mitochondrion] + Coenzyme A [mitochondrion] + Proton [mitochondrion]
   Genes: Cpt2

1135. Carnitine O-Acetyltransferase (reversible)
   13Z,16Z-Docosadienoylcarnitine [mitochondrion] + Coenzyme A [mitochondrion] + Proton [mitochondrion] + 0.0132414 prot_A2A8E7 [cytoplasm] -> 13Z,16Z-Docosadienoyl Coenzyme A [mitochondrion] + L-Carnitine [mitochondrion]
   Genes: Cpt2

1136. HMR 2775
   10Z,13Z,16Z-Docosatrienoylcarnitine [cytoplasm] + L-Carnitine [mitochondrion] + 5.69152 prot_Q8VCA0 [cytoplasm] -> 10Z,13Z,16Z-Docosatrienoylcarnitine [mitochondrion] + L-Carnitine [cytoplasm]
   Genes: Slc22a19

1137. HMR 2775 (reversible)
   10Z,13Z,16Z-Docosatrienoylcarnitine [mitochondrion] + L-Carnitine [cytoplasm] + 5.69152 prot_Q8VCA0 [cytoplasm] -> 10Z,13Z,16Z-Docosatrienoylcarnitine [cytoplasm] + L-Carnitine [mitochondrion]
   Genes: Slc22a19

1138. HMR 2775
   10Z,13Z,16Z-Docosatrienoylcarnitine [cytoplasm] + L-Carnitine [mitochondrion] + 3.44526 prot_Q9Z306 [cytoplasm] -> 10Z,13Z,16Z-Docosatrienoylcarnitine [mitochondrion] + L-Carnitine [cytoplasm]
   Genes: Slc22a4

1139. HMR 2775 (reversible)
   10Z,13Z,16Z-Docosatrienoylcarnitine [mitochondrion] + L-Carnitine [cytoplasm] + 3.44526 prot_Q9Z306 [cytoplasm] -> 10Z,13Z,16Z-Docosatrienoylcarnitine [cytoplasm] + L-Carnitine [mitochondrion]
   Genes: Slc22a4

1140. HMR 2775
   10Z,13Z,16Z-Docosatrienoylcarnitine [cytoplasm] + L-Carnitine [mitochondrion] + 2.16275 prot_Q810T7 [cytoplasm] -> 10Z,13Z,16Z-Docosatrienoylcarnitine [mitochondrion] + L-Carnitine [cytoplasm]
   Genes: Slc22a30

1141. HMR 2775 (reversible)
   10Z,13Z,16Z-Docosatrienoylcarnitine [mitochondrion] + L-Carnitine [cytoplasm] + 2.16275 prot_Q810T7 [cytoplasm] -> 10Z,13Z,16Z-Docosatrienoylcarnitine [cytoplasm] + L-Carnitine [mitochondrion]
   Genes: Slc22a30

1142. HMR 2775
   10Z,13Z,16Z-Docosatrienoylcarnitine [cytoplasm] + L-Carnitine [mitochondrion] + 7.2085 prot_Q8VDE6 [cytoplasm] -> 10Z,13Z,16Z-Docosatrienoylcarnitine [mitochondrion] + L-Carnitine [cytoplasm]
   Genes: Slc22a26

1143. HMR 2775 (reversible)
   10Z,13Z,16Z-Docosatrienoylcarnitine [mitochondrion] + L-Carnitine [cytoplasm] + 7.2085 prot_Q8VDE6 [cytoplasm] -> 10Z,13Z,16Z-Docosatrienoylcarnitine [cytoplasm] + L-Carnitine [mitochondrion]
   Genes: Slc22a26

1144. HMR 2775
   10Z,13Z,16Z-Docosatrienoylcarnitine [cytoplasm] + L-Carnitine [mitochondrion] + 1.02091 prot_Q8BWE8 [cytoplasm] -> 10Z,13Z,16Z-Docosatrienoylcarnitine [mitochondrion] + L-Carnitine [cytoplasm]
   Genes: Slc22a28

1145. HMR 2775 (reversible)
   10Z,13Z,16Z-Docosatrienoylcarnitine [mitochondrion] + L-Carnitine [cytoplasm] + 1.02091 prot_Q8BWE8 [cytoplasm] -> 10Z,13Z,16Z-Docosatrienoylcarnitine [cytoplasm] + L-Carnitine [mitochondrion]
   Genes: Slc22a28

1146. HMR 2775
   10Z,13Z,16Z-Docosatrienoylcarnitine [cytoplasm] + L-Carnitine [mitochondrion] + 2.79299 prot_Q76M72 [cytoplasm] -> 10Z,13Z,16Z-Docosatrienoylcarnitine [mitochondrion] + L-Carnitine [cytoplasm]
   Genes: Slc22a27

1147. HMR 2775 (reversible)
   10Z,13Z,16Z-Docosatrienoylcarnitine [mitochondrion] + L-Carnitine [cytoplasm] + 2.79299 prot_Q76M72 [cytoplasm] -> 10Z,13Z,16Z-Docosatrienoylcarnitine [cytoplasm] + L-Carnitine [mitochondrion]
   Genes: Slc22a27

1148. HMR 2775
   10Z,13Z,16Z-Docosatrienoylcarnitine [cytoplasm] + L-Carnitine [mitochondrion] + 1.22005 prot_A0JNU1 [cytoplasm] -> 10Z,13Z,16Z-Docosatrienoylcarnitine [mitochondrion] + L-Carnitine [cytoplasm]
   Genes: Slc22a29

1149. HMR 2775 (reversible)
   10Z,13Z,16Z-Docosatrienoylcarnitine [mitochondrion] + L-Carnitine [cytoplasm] + 1.22005 prot_A0JNU1 [cytoplasm] -> 10Z,13Z,16Z-Docosatrienoylcarnitine [cytoplasm] + L-Carnitine [mitochondrion]
   Genes: Slc22a29

1150. HMR 2775
   10Z,13Z,16Z-Docosatrienoylcarnitine [cytoplasm] + L-Carnitine [mitochondrion] + 10.7139 prot_A0A3B2WB35 [cytoplasm] -> 10Z,13Z,16Z-Docosatrienoylcarnitine [mitochondrion] + L-Carnitine [cytoplasm]
   Genes: Slc22a1

1151. HMR 2775 (reversible)
   10Z,13Z,16Z-Docosatrienoylcarnitine [mitochondrion] + L-Carnitine [cytoplasm] + 10.7139 prot_A0A3B2WB35 [cytoplasm] -> 10Z,13Z,16Z-Docosatrienoylcarnitine [cytoplasm] + L-Carnitine [mitochondrion]
   Genes: Slc22a1

1152. HMR 2775
   10Z,13Z,16Z-Docosatrienoylcarnitine [cytoplasm] + L-Carnitine [mitochondrion] + 3.24655 prot_Q7TPW6 [cytoplasm] -> 10Z,13Z,16Z-Docosatrienoylcarnitine [mitochondrion] + L-Carnitine [cytoplasm]
   Genes: Slc25a20

1153. HMR 2775 (reversible)
   10Z,13Z,16Z-Docosatrienoylcarnitine [mitochondrion] + L-Carnitine [cytoplasm] + 3.24655 prot_Q7TPW6 [cytoplasm] -> 10Z,13Z,16Z-Docosatrienoylcarnitine [cytoplasm] + L-Carnitine [mitochondrion]
   Genes: Slc25a20

1154. HMR 2775
   10Z,13Z,16Z-Docosatrienoylcarnitine [cytoplasm] + L-Carnitine [mitochondrion] + 0.25969 prot_Q8BL03 [cytoplasm] -> 10Z,13Z,16Z-Docosatrienoylcarnitine [mitochondrion] + L-Carnitine [cytoplasm]
   Genes: Slc25a29

1155. HMR 2775 (reversible)
   10Z,13Z,16Z-Docosatrienoylcarnitine [mitochondrion] + L-Carnitine [cytoplasm] + 0.25969 prot_Q8BL03 [cytoplasm] -> 10Z,13Z,16Z-Docosatrienoylcarnitine [cytoplasm] + L-Carnitine [mitochondrion]
   Genes: Slc25a29

1156. Carnitine O-Acetyltransferase
   10Z,13Z,16Z-Docosatrienoyl Coenzyme A [mitochondrion] + L-Carnitine [mitochondrion] + 0.195369 prot_H7BX88 [cytoplasm] -> 10Z,13Z,16Z-Docosatrienoylcarnitine [mitochondrion] + Coenzyme A [mitochondrion]
   Genes: Crat

1157. Carnitine O-Acetyltransferase (reversible)
   10Z,13Z,16Z-Docosatrienoylcarnitine [mitochondrion] + Coenzyme A [mitochondrion] + 0.195369 prot_H7BX88 [cytoplasm] -> 10Z,13Z,16Z-Docosatrienoyl Coenzyme A [mitochondrion] + L-Carnitine [mitochondrion]
   Genes: Crat

1158. Carnitine O-Acetyltransferase
   10Z,13Z,16Z-Docosatrienoyl Coenzyme A [mitochondrion] + L-Carnitine [mitochondrion] + 0.0132414 prot_A2A8E7 [cytoplasm] -> 10Z,13Z,16Z-Docosatrienoylcarnitine [mitochondrion] + Coenzyme A [mitochondrion]
   Genes: Cpt2

1159. Carnitine O-Acetyltransferase (reversible)
   10Z,13Z,16Z-Docosatrienoylcarnitine [mitochondrion] + Coenzyme A [mitochondrion] + 0.0132414 prot_A2A8E7 [cytoplasm] -> 10Z,13Z,16Z-Docosatrienoyl Coenzyme A [mitochondrion] + L-Carnitine [mitochondrion]
   Genes: Cpt2

1160. HMR 3520
   L-Carnitine [mitochondrion] + 4,8-Dimethylnonanoyl Carnitine [cytoplasm] -> L-Carnitine [cytoplasm] + 4,8-Dimethylnonanoyl Carnitine [mitochondrion]

1161. HMR 3520 (reversible)
   L-Carnitine [cytoplasm] + 4,8-Dimethylnonanoyl Carnitine [mitochondrion] -> L-Carnitine [mitochondrion] + 4,8-Dimethylnonanoyl Carnitine [cytoplasm]

1162. HMR 8418
   L-Carnitine [mitochondrion] + 2,6 Dimethylheptanoyl Carnitine [cytoplasm] -> L-Carnitine [cytoplasm] + 2,6 Dimethylheptanoyl Carnitine [mitochondrion]

1163. HMR 8418 (reversible)
   L-Carnitine [cytoplasm] + 2,6 Dimethylheptanoyl Carnitine [mitochondrion] -> L-Carnitine [mitochondrion] + 2,6 Dimethylheptanoyl Carnitine [cytoplasm]

1164. Carnitine transferase (reversible)
   L-Carnitine [mitochondrion] + 0.195369 prot_H7BX88 [cytoplasm] + 11Z-Octadecenoyl Coenzyme A [mitochondrion] -> Coenzyme A [mitochondrion] + Octadecenoylcarnitine(7) [mitochondrion]
   Genes: Crat
   MetaNetX MNXR105178

1165. Carnitine transferase
   Coenzyme A [mitochondrion] + 0.195369 prot_H7BX88 [cytoplasm] + Octadecenoylcarnitine(7) [mitochondrion] -> L-Carnitine [mitochondrion] + 11Z-Octadecenoyl Coenzyme A [mitochondrion]
   Genes: Crat
   MetaNetX MNXR105178

1166. Carnitine transferase (reversible)
   L-Carnitine [mitochondrion] + 0.0132414 prot_A2A8E7 [cytoplasm] + 11Z-Octadecenoyl Coenzyme A [mitochondrion] -> Coenzyme A [mitochondrion] + Octadecenoylcarnitine(7) [mitochondrion]
   Genes: Cpt2
   MetaNetX MNXR105178

1167. Carnitine transferase
   Coenzyme A [mitochondrion] + 0.0132414 prot_A2A8E7 [cytoplasm] + Octadecenoylcarnitine(7) [mitochondrion] -> L-Carnitine [mitochondrion] + 11Z-Octadecenoyl Coenzyme A [mitochondrion]
   Genes: Cpt2
   MetaNetX MNXR105178

1168. Facilitated Diffusion (reversible)
   Malonyl-Carnitin [cytoplasm] + L-Carnitine [mitochondrion] -> Malonyl-Carnitin [mitochondrion] + L-Carnitine [cytoplasm]

1169. Facilitated Diffusion
   Malonyl-Carnitin [mitochondrion] + L-Carnitine [cytoplasm] -> Malonyl-Carnitin [cytoplasm] + L-Carnitine [mitochondrion]

1170. Mitochondrial Carrier (Mc) Tcdb:2.A.29.8.3
   Octanoyl Carnitine [cytoplasm] + L-Carnitine [mitochondrion] + 5.36892 prot_Q7TPW6 [cytoplasm] -> Octanoyl Carnitine [mitochondrion] + L-Carnitine [cytoplasm]
   Genes: Slc25a20

1171. Mitochondrial Carrier (Mc) Tcdb:2.A.29.8.3 (reversible)
   Octanoyl Carnitine [mitochondrion] + L-Carnitine [cytoplasm] + 5.36892 prot_Q7TPW6 [cytoplasm] -> Octanoyl Carnitine [cytoplasm] + L-Carnitine [mitochondrion]
   Genes: Slc25a20

1172. Mitochondrial Carrier (Mc) Tcdb:2.A.29.8.3
   L-Carnitine [mitochondrion] + O-Propanoylcarnitine [cytoplasm] + 3.94283 prot_Q7TPW6 [cytoplasm] -> L-Carnitine [cytoplasm] + O-Propanoylcarnitine [mitochondrion]
   Genes: Slc25a20

1173. Facilitated diffusion
   C20:4 Carnitine [peroxisome] + L-Carnitine [cytoplasm] -> C20:4 Carnitine [cytoplasm] + L-Carnitine [peroxisome]
   MetaNetX MNXR105421

1174. Mitochondrial Carrier (Mc) Tcdb:2.A.29.8.3 (reversible)
   L-Carnitine [cytoplasm] + O-Propanoylcarnitine [mitochondrion] + 3.94283 prot_Q7TPW6 [cytoplasm] -> L-Carnitine [mitochondrion] + O-Propanoylcarnitine [cytoplasm]
   Genes: Slc25a20

1175. Mitochondrial Carrier (Mc) Tcdb:2.A.29.8.3
   Butyryl Carnitine [cytoplasm] + L-Carnitine [mitochondrion] + 5.36892 prot_Q7TPW6 [cytoplasm] -> Butyryl Carnitine [mitochondrion] + L-Carnitine [cytoplasm]
   Genes: Slc25a20

1176. Transport of bytyrylcarnitine into mitochondrial matrix (reversible)
   Butyryl Carnitine [mitochondrion] + 0.99028 prot_Q7TPW6 [cytoplasm] -> Butyryl Carnitine [cytoplasm]
   Genes: Slc25a20
   MetaNetX MNXR96415

1177. Transport of bytyrylcarnitine into mitochondrial matrix
   Butyryl Carnitine [cytoplasm] + 0.99028 prot_Q7TPW6 [cytoplasm] -> Butyryl Carnitine [mitochondrion]
   Genes: Slc25a20
   MetaNetX MNXR96415

1178. Mitochondrial Carrier (Mc) Tcdb:2.A.29.8.3 (reversible)
   Butyryl Carnitine [mitochondrion] + L-Carnitine [cytoplasm] + 5.36892 prot_Q7TPW6 [cytoplasm] -> Butyryl Carnitine [cytoplasm] + L-Carnitine [mitochondrion]
   Genes: Slc25a20

1179. Transport of Hexadecenoate (N-C16:1) via Carnitine Antiport, Mitochondrial
   L-Carnitine [mitochondrion] + Hexadecenoate (N-C16:1) [cytoplasm] -> L-Carnitine [cytoplasm] + Hexadecenoate (N-C16:1) [mitochondrion]

1180. Transport of Hexadecenoate (N-C16:1) via Carnitine Antiport, Mitochondrial (reversible)
   L-Carnitine [cytoplasm] + Hexadecenoate (N-C16:1) [mitochondrion] -> L-Carnitine [mitochondrion] + Hexadecenoate (N-C16:1) [cytoplasm]

1181. Intra-Cellular Transport of Acetyl-Threonine
   Acetyl-Threonine [mitochondrion] -> Acetyl-Threonine [cytoplasm]

1182. Intra-Cellular Transport of Acetyl-Threonine (reversible)
   Acetyl-Threonine [cytoplasm] -> Acetyl-Threonine [mitochondrion]

1183. Acetate mitochondrial transport via proton symport
   Acetate [cytoplasm] + Proton [cytoplasm] -> Acetate [mitochondrion] + Proton [mitochondrion]
   MetaNetX MNXR95429

1184. Acetate mitochondrial transport via proton symport (reversible)
   Acetate [mitochondrion] + Proton [mitochondrion] -> Acetate [cytoplasm] + Proton [cytoplasm]
   MetaNetX MNXR95429

1185. Equilibrative nucleoside transporter, mitochondrial
   Adenosine [cytoplasm] + 2.9333 prot_A8VP81 [cytoplasm] -> Adenosine [mitochondrion]
   Genes: Slc29a1
   MetaNetX MNXR95460

1186. Equilibrative nucleoside transporter, mitochondrial (reversible)
   Adenosine [mitochondrion] + 2.9333 prot_A8VP81 [cytoplasm] -> Adenosine [cytoplasm]
   Genes: Slc29a1
   MetaNetX MNXR95460

1187. Agmatine transport from cytosol to the mitochondria
   Agmatine [cytoplasm] -> Agmatine [mitochondrion]

1188. Agmatine transport from cytosol to the mitochondria (reversible)
   Agmatine [mitochondrion] -> Agmatine [cytoplasm]

1189. S adenosyl L homocysteine reversible transport  mitochondrial
   S-Adenosyl-L-Homocysteine [cytoplasm] -> S-Adenosyl-L-Homocysteine [mitochondrion]
   MetaNetX MNXR95626

1190. S adenosyl L homocysteine reversible transport  mitochondrial (reversible)
   S-Adenosyl-L-Homocysteine [mitochondrion] -> S-Adenosyl-L-Homocysteine [cytoplasm]
   MetaNetX MNXR95626

1191. S-Adenosyl-L-methionine reversible transport, mitochondrial (reversible)
   S-Adenosyl-L-Homocysteine [cytoplasm] + S-Adenosyl-L-Methionine [mitochondrion] + 21.3362 prot_A0A0N4SUT5 [cytoplasm] -> S-Adenosyl-L-Homocysteine [mitochondrion] + S-Adenosyl-L-Methionine [cytoplasm]
   Genes: Slc25a26
   MetaNetX MNXR95811

1192. S-Adenosyl-L-methionine reversible transport, mitochondrial
   S-Adenosyl-L-Homocysteine [mitochondrion] + S-Adenosyl-L-Methionine [cytoplasm] + 21.3362 prot_A0A0N4SUT5 [cytoplasm] -> S-Adenosyl-L-Homocysteine [cytoplasm] + S-Adenosyl-L-Methionine [mitochondrion]
   Genes: Slc25a26
   MetaNetX MNXR95811

1193. S Adenosyl L methionine reversible transport  mitochondrial (reversible)
   S-Adenosyl-L-Methionine [mitochondrion] -> S-Adenosyl-L-Methionine [cytoplasm]
   MetaNetX MNXR95809

1194. S Adenosyl L methionine reversible transport  mitochondrial
   S-Adenosyl-L-Methionine [cytoplasm] -> S-Adenosyl-L-Methionine [mitochondrion]
   MetaNetX MNXR95809

1195. Dicarboxylate/tricarboxylate carrier (akg:cit), mitochondrial
   2-Oxoglutarate [cytoplasm] + Citrate [mitochondrion] + 0.0811782 prot_F6VVY4 [cytoplasm] -> 2-Oxoglutarate [mitochondrion] + Citrate [cytoplasm]
   Genes: Slc25a1
   MetaNetX MNXR95654

1196. Dicarboxylate/tricarboxylate carrier (akg:cit), mitochondrial (reversible)
   2-Oxoglutarate [mitochondrion] + Citrate [cytoplasm] + 0.0811782 prot_F6VVY4 [cytoplasm] -> 2-Oxoglutarate [cytoplasm] + Citrate [mitochondrion]
   Genes: Slc25a1
   MetaNetX MNXR95654

1197. Dicarboxylate/tricarboxylate carrier (mal:akg), mitochondrial (reversible)
   2-Oxoglutarate [cytoplasm] + (S)-Malate [mitochondrion] + 50.0396 prot_Q5SX53 [cytoplasm] -> 2-Oxoglutarate [mitochondrion] + (S)-Malate [cytoplasm]
   Genes: Slc25a11
   MetaNetX MNXR95659

1198. Dicarboxylate/tricarboxylate carrier (mal:akg), mitochondrial
   2-Oxoglutarate [mitochondrion] + (S)-Malate [cytoplasm] + 50.0396 prot_Q5SX53 [cytoplasm] -> 2-Oxoglutarate [cytoplasm] + (S)-Malate [mitochondrion]
   Genes: Slc25a11
   MetaNetX MNXR95659

1199. Dicarboxylate/tricarboxylate carrier (mal:akg), mitochondrial (reversible)
   2-Oxoglutarate [cytoplasm] + (S)-Malate [mitochondrion] + 12.5925 prot_Q9QZD8 [cytoplasm] -> 2-Oxoglutarate [mitochondrion] + (S)-Malate [cytoplasm]
   Genes: Slc25a10
   MetaNetX MNXR95659

1200. Dicarboxylate/tricarboxylate carrier (mal:akg), mitochondrial
   2-Oxoglutarate [mitochondrion] + (S)-Malate [cytoplasm] + 12.5925 prot_Q9QZD8 [cytoplasm] -> 2-Oxoglutarate [cytoplasm] + (S)-Malate [mitochondrion]
   Genes: Slc25a10
   MetaNetX MNXR95659

1201. Mitochondrial Carrier (MC) TCDB:2.A.29.2.2
   2-Oxoglutarate [cytoplasm] + 12.5925 prot_Q9QZD8 [cytoplasm] + Succinate [mitochondrion] -> 2-Oxoglutarate [mitochondrion] + Succinate [cytoplasm]
   Genes: Slc25a10
   MetaNetX MNXR105393

1202. Mitochondrial Carrier (MC) TCDB:2.A.29.2.2 (reversible)
   2-Oxoglutarate [mitochondrion] + 12.5925 prot_Q9QZD8 [cytoplasm] + Succinate [cytoplasm] -> 2-Oxoglutarate [cytoplasm] + Succinate [mitochondrion]
   Genes: Slc25a10
   MetaNetX MNXR105393

1203. Mitochondrial Carrier (MC) TCDB:2.A.29.7.2
   Cis-Aconitate [mitochondrion] + 2-Oxoglutarate [cytoplasm] + 0.00620294 prot_F6VVY4 [cytoplasm] -> Cis-Aconitate [cytoplasm] + 2-Oxoglutarate [mitochondrion]
   Genes: Slc25a1
   MetaNetX MNXR106258

1204. Mitochondrial Carrier (MC) TCDB:2.A.29.7.2
   Cis-Aconitate [cytoplasm] + Citrate [mitochondrion] + 0.00620294 prot_F6VVY4 [cytoplasm] -> Cis-Aconitate [mitochondrion] + Citrate [cytoplasm]
   Genes: Slc25a1
   MetaNetX MNXR106253

1205. Mitochondrial Carrier (MC) TCDB:2.A.29.7.2 (reversible)
   Cis-Aconitate [mitochondrion] + Citrate [cytoplasm] + 0.00620294 prot_F6VVY4 [cytoplasm] -> Cis-Aconitate [cytoplasm] + Citrate [mitochondrion]
   Genes: Slc25a1
   MetaNetX MNXR106253

1206. Mitochondrial Carrier (MC) TCDB:2.A.29.7.2
   Cis-Aconitate [cytoplasm] + Isocitric Acid [mitochondrion] + 0.00620294 prot_F6VVY4 [cytoplasm] -> Cis-Aconitate [mitochondrion] + Isocitric Acid [cytoplasm]
   Genes: Slc25a1
   MetaNetX MNXR106254

1207. Mitochondrial Carrier (MC) TCDB:2.A.29.7.2 (reversible)
   Cis-Aconitate [mitochondrion] + Isocitric Acid [cytoplasm] + 0.00620294 prot_F6VVY4 [cytoplasm] -> Cis-Aconitate [cytoplasm] + Isocitric Acid [mitochondrion]
   Genes: Slc25a1
   MetaNetX MNXR106254

1208. Mitochondrial Carrier (MC) TCDB:2.A.29.7.2 (reversible)
   Cis-Aconitate [cytoplasm] + 2-Oxoglutarate [mitochondrion] + 0.00620294 prot_F6VVY4 [cytoplasm] -> Cis-Aconitate [mitochondrion] + 2-Oxoglutarate [cytoplasm]
   Genes: Slc25a1
   MetaNetX MNXR106258

1209. Mitochondrial Carrier (MC) TCDB:2.A.29.7.2
   Cis-Aconitate [mitochondrion] + 0.00620294 prot_F6VVY4 [cytoplasm] + Succinate [cytoplasm] -> Cis-Aconitate [cytoplasm] + Succinate [mitochondrion]
   Genes: Slc25a1
   MetaNetX MNXR106259

1210. Mitochondrial Carrier (MC) TCDB:2.A.29.7.2 (reversible)
   Cis-Aconitate [cytoplasm] + 0.00620294 prot_F6VVY4 [cytoplasm] + Succinate [mitochondrion] -> Cis-Aconitate [mitochondrion] + Succinate [cytoplasm]
   Genes: Slc25a1
   MetaNetX MNXR106259

1211. Mitochondrial Carrier (MC) TCDB:2.A.29.7.2
   Cis-Aconitate [mitochondrion] + (S)-Malate [cytoplasm] + 0.00620294 prot_F6VVY4 [cytoplasm] -> Cis-Aconitate [cytoplasm] + (S)-Malate [mitochondrion]
   Genes: Slc25a1
   MetaNetX MNXR106260

1212. Mitochondrial Carrier (MC) TCDB:2.A.29.7.2 (reversible)
   Cis-Aconitate [cytoplasm] + (S)-Malate [mitochondrion] + 0.00620294 prot_F6VVY4 [cytoplasm] -> Cis-Aconitate [mitochondrion] + (S)-Malate [cytoplasm]
   Genes: Slc25a1
   MetaNetX MNXR106260

1213. Mitochondrial Carrier (MC) TCDB:2.A.29.7.2
   Cis-Aconitate [mitochondrion] + Oxalate [cytoplasm] + 0.00620294 prot_F6VVY4 [cytoplasm] -> Cis-Aconitate [cytoplasm] + Oxalate [mitochondrion]
   Genes: Slc25a1
   MetaNetX MNXR106261

1214. Mitochondrial Carrier (MC) TCDB:2.A.29.7.2 (reversible)
   Cis-Aconitate [cytoplasm] + Oxalate [mitochondrion] + 0.00620294 prot_F6VVY4 [cytoplasm] -> Cis-Aconitate [mitochondrion] + Oxalate [cytoplasm]
   Genes: Slc25a1
   MetaNetX MNXR106261

1215. Mitochondrial Carrier (MC) TCDB:2.A.29.7.2
   Cis-Aconitate [mitochondrion] + Phosphoenolpyruvate [cytoplasm] + 0.00620294 prot_F6VVY4 [cytoplasm] -> Cis-Aconitate [cytoplasm] + Phosphoenolpyruvate [mitochondrion]
   Genes: Slc25a1
   MetaNetX MNXR106274

1216. Mitochondrial Carrier (MC) TCDB:2.A.29.7.2
   Cis-Aconitate [cytoplasm] + 2-Oxoglutarate [mitochondrion] + Proton [cytoplasm] + 0.00620294 prot_F6VVY4 [cytoplasm] -> Cis-Aconitate [mitochondrion] + 2-Oxoglutarate [cytoplasm] + Proton [mitochondrion]
   Genes: Slc25a1
   MetaNetX MNXR106269

1217. Mitochondrial Carrier (MC) TCDB:2.A.29.2.7
   2-Oxoglutarate [cytoplasm] + Orthophosphate [mitochondrion] + 12.5925 prot_Q9QZD8 [cytoplasm] -> 2-Oxoglutarate [mitochondrion] + Orthophosphate [cytoplasm]
   Genes: Slc25a10
   MetaNetX MNXR106292

1218. Mitochondrial Carrier (MC) TCDB:2.A.29.7.2
   2-Oxoglutarate [mitochondrion] + Citrate [cytoplasm] + Proton [cytoplasm] + 0.0811782 prot_F6VVY4 [cytoplasm] -> 2-Oxoglutarate [cytoplasm] + Citrate [mitochondrion] + Proton [mitochondrion]
   Genes: Slc25a1
   MetaNetX MNXR106262

1219. Mitochondrial Carrier (MC) TCDB:2.A.29.2.1 (reversible)
   2-Oxoglutarate [cytoplasm] + Reduced Glutathione [mitochondrion] + 2.9169 prot_Q5SX53 [cytoplasm] -> 2-Oxoglutarate [mitochondrion] + Reduced Glutathione [cytoplasm]
   Genes: Slc25a11
   MetaNetX MNXR106328

1220. Mitochondrial Carrier (MC) TCDB:2.A.29.7.2
   2-Oxoglutarate [mitochondrion] + Proton [cytoplasm] + Isocitric Acid [cytoplasm] + 0.081888 prot_F6VVY4 [cytoplasm] -> 2-Oxoglutarate [cytoplasm] + Proton [mitochondrion] + Isocitric Acid [mitochondrion]
   Genes: Slc25a1
   MetaNetX MNXR106265

1221. Citrate transport  mitochondrial
   Citrate [cytoplasm] + Isocitric Acid [mitochondrion] + 0.0811782 prot_F6VVY4 [cytoplasm] -> Citrate [mitochondrion] + Isocitric Acid [cytoplasm]
   Genes: Slc25a1
   MetaNetX MNXR96755

1222. Citrate transport  mitochondrial (reversible)
   Citrate [mitochondrion] + (S)-Malate [cytoplasm] + 0.0811782 prot_F6VVY4 [cytoplasm] -> Citrate [cytoplasm] + (S)-Malate [mitochondrion]
   Genes: Slc25a1
   MetaNetX MNXR96753

1223. Citrate transport  mitochondrial
   Citrate [cytoplasm] + (S)-Malate [mitochondrion] + 0.0811782 prot_F6VVY4 [cytoplasm] -> Citrate [mitochondrion] + (S)-Malate [cytoplasm]
   Genes: Slc25a1
   MetaNetX MNXR96753

1224. Citrate transport  mitochondrial (reversible)
   Citrate [mitochondrion] + Phosphoenolpyruvate [cytoplasm] + 0.0811782 prot_F6VVY4 [cytoplasm] -> Citrate [cytoplasm] + Phosphoenolpyruvate [mitochondrion]
   Genes: Slc25a1
   MetaNetX MNXR96754

1225. Citrate transport  mitochondrial
   Citrate [cytoplasm] + Phosphoenolpyruvate [mitochondrion] + 0.0811782 prot_F6VVY4 [cytoplasm] -> Citrate [mitochondrion] + Phosphoenolpyruvate [cytoplasm]
   Genes: Slc25a1
   MetaNetX MNXR96754

1226. Citrate transport  mitochondrial (reversible)
   Citrate [mitochondrion] + Isocitric Acid [cytoplasm] + 0.0811782 prot_F6VVY4 [cytoplasm] -> Citrate [cytoplasm] + Isocitric Acid [mitochondrion]
   Genes: Slc25a1
   MetaNetX MNXR96755

1227. HMR 4964
   Citrate [cytoplasm] + Proton [cytoplasm] + (S)-Malate [mitochondrion] + 0.0811782 prot_F6VVY4 [cytoplasm] -> Citrate [mitochondrion] + Proton [mitochondrion] + (S)-Malate [cytoplasm]
   Genes: Slc25a1

1228. HMR 4957
   Citrate [mitochondrion] -> Citrate [cytoplasm]

1229. Mitochondrial Carrier (MC) TCDB:2.A.29.7.2
   Citrate [cytoplasm] + 0.0811782 prot_F6VVY4 [cytoplasm] + Succinate [mitochondrion] -> Citrate [mitochondrion] + Succinate [cytoplasm]
   Genes: Slc25a1
   Rhea 28835, 28836; MetaNetX MNXR96752

1230. Mitochondrial Carrier (MC) TCDB:2.A.29.7.2 (reversible)
   Citrate [mitochondrion] + 0.0811782 prot_F6VVY4 [cytoplasm] + Succinate [cytoplasm] -> Citrate [cytoplasm] + Succinate [mitochondrion]
   Genes: Slc25a1
   Rhea 28835, 28836; MetaNetX MNXR96752

1231. Mitochondrial Carrier (MC) TCDB:2.A.29.7.2 (reversible)
   Citrate [cytoplasm] + Oxalate [mitochondrion] + 0.0811782 prot_F6VVY4 [cytoplasm] -> Citrate [mitochondrion] + Oxalate [cytoplasm]
   Genes: Slc25a1
   MetaNetX MNXR106255

1232. Mitochondrial Carrier (MC) TCDB:2.A.29.7.2
   Citrate [mitochondrion] + Oxalate [cytoplasm] + 0.0811782 prot_F6VVY4 [cytoplasm] -> Citrate [cytoplasm] + Oxalate [mitochondrion]
   Genes: Slc25a1
   MetaNetX MNXR106255

1233. Mitochondrial Carrier (MC) TCDB:2.A.29.7.2
   Citrate [cytoplasm] + Proton [cytoplasm] + 0.0811782 prot_F6VVY4 [cytoplasm] + Succinate [mitochondrion] -> Citrate [mitochondrion] + Proton [mitochondrion] + Succinate [cytoplasm]
   Genes: Slc25a1
   MetaNetX MNXR106263

1234. Succinate transport  mitochondrial
   Orthophosphate [mitochondrion] + 25.5132 prot_Q9QZD8 [cytoplasm] + Succinate [cytoplasm] -> Orthophosphate [cytoplasm] + Succinate [mitochondrion]
   Genes: Slc25a10
   MetaNetX MNXR104626

1235. Succinate transport  mitochondrial (reversible)
   Orthophosphate [cytoplasm] + 25.5132 prot_Q9QZD8 [cytoplasm] + Succinate [mitochondrion] -> Orthophosphate [mitochondrion] + Succinate [cytoplasm]
   Genes: Slc25a10
   MetaNetX MNXR104626

1236. Succinate fumarate transport  mitochondrial
   Fumarate [mitochondrion] + 2.18913 prot_Q9QZD8 [cytoplasm] + Succinate [cytoplasm] -> Fumarate [cytoplasm] + Succinate [mitochondrion]
   Genes: Slc25a10
   Rhea 29323, 29324; MetaNetX MNXR104633

1237. Fumarate:sulfite antiport, mitochondrial
   Fumarate [cytoplasm] + 2.18913 prot_Q9QZD8 [cytoplasm] + Sulfite [mitochondrion] -> Fumarate [mitochondrion] + Sulfite [cytoplasm]
   Genes: Slc25a10
   MetaNetX MNXR99708

1238. Fumarate:sulfite antiport, mitochondrial (reversible)
   Fumarate [mitochondrion] + 2.18913 prot_Q9QZD8 [cytoplasm] + Sulfite [cytoplasm] -> Fumarate [cytoplasm] + Sulfite [mitochondrion]
   Genes: Slc25a10
   MetaNetX MNXR99708

1239. Fumarate:sulfate antiport, mitochondrial
   Fumarate [cytoplasm] + 2.18913 prot_Q9QZD8 [cytoplasm] + Sulfate [mitochondrion] -> Fumarate [mitochondrion] + Sulfate [cytoplasm]
   Genes: Slc25a10
   MetaNetX MNXR99709

1240. Fumarate:sulfate antiport, mitochondrial (reversible)
   Fumarate [mitochondrion] + 2.18913 prot_Q9QZD8 [cytoplasm] + Sulfate [cytoplasm] -> Fumarate [cytoplasm] + Sulfate [mitochondrion]
   Genes: Slc25a10
   MetaNetX MNXR99709

1241. Fumarate:thiosulfate antiport, mitochondrial
   Fumarate [cytoplasm] + 2.18913 prot_Q9QZD8 [cytoplasm] + Thiosulfate [mitochondrion] -> Fumarate [mitochondrion] + Thiosulfate [cytoplasm]
   Genes: Slc25a10
   MetaNetX MNXR99710

1242. Fumarate:thiosulfate antiport, mitochondrial (reversible)
   Fumarate [mitochondrion] + 2.18913 prot_Q9QZD8 [cytoplasm] + Thiosulfate [cytoplasm] -> Fumarate [cytoplasm] + Thiosulfate [mitochondrion]
   Genes: Slc25a10
   MetaNetX MNXR99710

1243. Fumarate transport, mitochondrial
   Fumarate [cytoplasm] + Orthophosphate [mitochondrion] + 2.18913 prot_Q9QZD8 [cytoplasm] -> Fumarate [mitochondrion] + Orthophosphate [cytoplasm]
   Genes: Slc25a10
   MetaNetX MNXR99716

Subsystem: Transport, mitochondrial